374_genome (pavan-kumar-s/community_modelling): glutathione degradation (DUG pathway-yeast)
Organism: an organism or community that the file does not name
12 reactions and 1 gene.

1. L-cysteinylglycine dipeptidase, EC 3.4.13.18
   H2O + Cys-Gly -> Glycine + L-Cysteine  (cytosol)
   Genes: NODE_1_280188_281633

2. Nalpha-(beta-alanyl)-L-histidine hydrolase, EC 3.4.13.18
   H2O + Carnosine <-> beta-Alanine + L-Histidine  (cytosol)
   Genes: NODE_1_280188_281633

3. alpha-Aminobutyryl histidine hydrolase, EC 3.4.13.18
   H2O + Homocarnosine <-> L-Histidine + GABA  (cytosol)
   Genes: NODE_1_280188_281633

4. L-alanyl-gamma-L-glutamate peptidase, EC 3.4.13.18
   H2O + L-alanine-L-glutamate <-> L-Glutamate + L-Alanine  (cytosol)
   Genes: NODE_1_280188_281633

5. aminopeptidase, EC 3.4.13.18
   H2O + ala-L-asp-L -> L-Alanine + L-Aspartate  (cytosol)
   Genes: NODE_1_280188_281633

6. aminopeptidase, EC 3.4.13.18
   H2O + Gly-Met -> L-Methionine + Glycine  (cytosol)
   Genes: NODE_1_280188_281633

7. aminopeptidase, EC 3.4.13.18
   H2O + gly-asp-L -> L-Aspartate + Glycine  (cytosol)
   Genes: NODE_1_280188_281633

8. aminopeptidase, EC 3.4.13.18
   H2O + Ala-Gln -> L-Glutamine + L-Alanine  (cytosol)
   Genes: NODE_1_280188_281633

9. aminopeptidase, EC 3.4.13.18
   H2O + L-alanylglycine -> L-Alanine + Glycine  (cytosol)
   Genes: NODE_1_280188_281633

10. aminopeptidase, EC 3.4.13.18
   H2O + Ala-His -> L-Alanine + L-Histidine  (cytosol)
   Genes: NODE_1_280188_281633

11. aminopeptidase, EC 3.4.13.18
   H2O + Ala-Leu -> L-Alanine + L-Leucine  (cytosol)
   Genes: NODE_1_280188_281633

12. aminopeptidase, EC 3.4.13.18
   H2O + Gly-Gln -> L-Glutamine + Glycine  (cytosol)
   Genes: NODE_1_280188_281633